One subsystem of AGORA2 Sarcina nov ERR2230149, a genome-scale metabolic model of Sarcina nov ERR2230149, version 2.01: 4 reactions and 5 genes.

reaction | equation | compartment | EC | gene rule | PMID
Adenine Phosphoribosyltransferase | Adenine + 5-Phospho-alpha-D-ribose 1-diphosphate -> AMP + Diphosphate | cytosol | 2.4.2.7, 2.4.2.8 | ERR2230149.contigs.RAST.CDS.2724 | -
Guanine Phosphoribosyltransferase | Guanine + 5-Phospho-alpha-D-ribose 1-diphosphate -> GMP + Diphosphate | cytosol | 2.4.2.22, 2.4.2.7, 2.4.2.8 | ERR2230149.contigs.RAST.CDS.2746 or ERR2230149.contigs.RAST.CDS.90 | -
Hypoxanthine Phosphoribosyltransferase (Hypoxanthine) | Hypoxanthine + 5-Phospho-alpha-D-ribose 1-diphosphate -> IMP + Diphosphate | cytosol | 2.4.2.8 | ERR2230149.contigs.RAST.CDS.2746 or ERR2230149.contigs.RAST.CDS.90 | -
uracil phosphoribosyltransferase | 5-Phospho-alpha-D-ribose 1-diphosphate + uracil -> Diphosphate + UMP | cytosol | 2.4.2.9 | (ERR2230149.contigs.RAST.CDS.2638 or ERR2230149.contigs.RAST.CDS.2982) and ERR2230149.contigs.RAST.CDS.2638 | -

Subsystem: Nucleotide salvage pathway